A KEGG organism pathway
Organism: Halorubrum sp. 2020YC2 (Prokaryotes > Archaea > Methanobacteriota > Halorubrum)
The steps and any description are KEGG's general ones. This genome's genes are matched to them by orthology.

Reactions
- L-Aspartate => 4-Phospho-L-aspartate. ATP + L-Aspartate <=> ADP + 4-Phospho-L-aspartate (R00480, EC 2.7.2.4). Catalysed by aspartate kinase: KI388_13530.
- Pyruvate + L-Aspartate 4-semialdehyde => (2S,4S)-4-Hydroxy-2,3,4,5-tetrahydrodipicolinate. L-Aspartate 4-semialdehyde + Pyruvate <=> (2S,4S)-4-Hydroxy-2,3,4,5-tetrahydrodipicolinate + H2O (R10147, EC 4.3.3.7). Catalysed by 4-hydroxy-tetrahydrodipicolinate synthase: dapA (KI388_02170).
- (2S,4S)-4-Hydroxy-2,3,4,5-tetrahydrodipicolinate => 2,3,4,5-Tetrahydrodipicolinate. 2,3,4,5-Tetrahydrodipicolinate + NAD+ + H2O <=> (2S,4S)-4-Hydroxy-2,3,4,5-tetrahydrodipicolinate + NADH + H+ (R04198, EC 1.17.1.8). Catalysed by 4-hydroxy-tetrahydrodipicolinate reductase: dapB (KI388_02165).
- (2S,4S)-4-Hydroxy-2,3,4,5-tetrahydrodipicolinate => 2,3,4,5-Tetrahydrodipicolinate. 2,3,4,5-Tetrahydrodipicolinate + NADP+ + H2O <=> (2S,4S)-4-Hydroxy-2,3,4,5-tetrahydrodipicolinate + NADPH + H+ (R04199, EC 1.17.1.8). Catalysed by 4-hydroxy-tetrahydrodipicolinate reductase: dapB.

Other genes on the map
- asd (KI388_08440): aspartate-semialdehyde dehydrogenase [K00133; EC 1.2.1.11]

The pathway described above: Monobactam biosynthesis - Halorubrum sp. 2020YC2
KEGG pathway hazz00261
Class: Metabolism > Biosynthesis of other secondary metabolites

Monobactams are beta-lactam antibiotics containing a monocyclic beta-lactam nucleus, which is structurally different from penicillin and cephalosporin core structures with another fused ring. This diagram shows biosynthesis of nocardicin A, a naturally occurring monobactam, via the pentapeptide formed by condensation of L-4-hydroxyphenylglycine (L-pHPG), L-arginine and L-serine. Other naturally occurring monobactams are also shown but the biosynthetic pathway is not yet fully characterized. Sulfazecin and other 3-aminomonobactamic acid derivatives are derived from serine or threonine, and tabtoxinine-beta-lactam is a phytotoxin. Aztreonam, a synthetic monobactam originally isolated as SQ 26,180 from Chromobacterium violaceum, is the first clinically used monobactam.
